Fatty acid oxidation in Escherichia coli MS 78 1
Subsystem of AGORA2 Escherichia coli MS 78 1, a genome-scale metabolic model of Escherichia coli MS 78 1, version 2.01. It holds 22 reactions and 26 genes.

1. acetyl-CoA C-acyltransferase (butanoyl-CoA) (r) (ACACT2r), EC 2.3.1.16
   Acetyl-CoA + Butanoyl-CoA ⇌ 3-Oxohexanoyl-CoA + CoA  (cytosol)
   Genes: (HMPREF9535_RS21235 or WP_000438791.1 or HMPREF9535_RS08515 or WP_000531954.1 or HMPREF9535_RS06640) or (WP_000656029.1 or HMPREF9535_RS17030 or HMPREF9535_RS06640 or WP_001154418.1 or HMPREF9535_RS21235 or HMPREF9535_RS08515 or WP_001206185.1)
   MetaNetX MNXR343

2. acetyl-CoA C-acyltransferase (hexanoyl-CoA) (r) (ACACT3r), EC 2.3.1.16
   Acetyl-CoA + Hexanoyl-CoA (n-C6:0CoA) ⇌ 3-Oxooctanoyl-CoA + CoA  (cytosol)
   Genes: HMPREF9535_RS08515 or HMPREF9535_RS21235 or WP_000438791.1 or WP_000531954.1 or HMPREF9535_RS06640
   MetaNetX MNXR344

3. acetyl-CoA C-acyltransferase (octanoyl-CoA) (r) (ACACT4r), EC 2.3.1.16
   Acetyl-CoA + Octanoyl-CoA (n-C8:0CoA) ⇌ 3-Oxodecanoyl-CoA + CoA  (cytosol)
   Genes: HMPREF9535_RS06640 or HMPREF9535_RS08515 or WP_000438791.1 or HMPREF9535_RS21235 or WP_000531954.1
   MetaNetX MNXR345

4. acetyl-CoA C-acyltransferase (decanoyl-CoA) (r) (ACACT5r), EC 2.3.1.16
   Acetyl-CoA + Decanoyl-CoA (n-C10:0CoA) ⇌ 3-Oxododecanoyl-CoA + CoA  (cytosol)
   Genes: WP_000531954.1 or HMPREF9535_RS21235 or WP_000438791.1 or HMPREF9535_RS08515 or HMPREF9535_RS06640
   MetaNetX MNXR346

5. acetyl-CoA C-acyltransferase (dodecanoyl-CoA) (r) (ACACT6r), EC 2.3.1.16
   Acetyl-CoA + Dodecanoyl-CoA (n-C12:0CoA) ⇌ 3-Oxotetradecanoyl-CoA + CoA  (cytosol)
   Genes: HMPREF9535_RS06640 or HMPREF9535_RS21235 or WP_000438791.1 or HMPREF9535_RS08515 or WP_000531954.1
   MetaNetX MNXR347

6. acetyl-CoA C-acyltransferase (tetradecanoyl-CoA) (r) (ACACT7r), EC 2.3.1.16
   Acetyl-CoA + Tetradecanoyl-CoA (n-C14:0CoA) ⇌ 3-oxopalmitoyl-CoA(4-) + CoA  (cytosol)
   Genes: HMPREF9535_RS06640 or WP_000531954.1 or HMPREF9535_RS21235 or WP_000438791.1 or HMPREF9535_RS08515
   MetaNetX MNXR348

7. O-Acylcarnitine acylhydrolase (ACAH)
   H2O + O-Acylcarnitine ⇌ R total + L-Carnitine + H+  (cytosol)
   Genes: HMPREF9535_RS09980 or WP_000815435.1

8. crotonobetainyl-CoA: carnitine CoA transferase (CRNCBCT), EC 2.8.3.21
   L-Carnitine + crotonobetainyl-CoA ⇌ L-Carnitinyl-CoA + crotonobetaine  (cytosol)
   Genes: HMPREF9535_RS02445
   MetaNetX MNXR94174

9. Butyrobetainyl-CoA conversion to crotonobetainyl-CoA (BBTCOAOX)
   gamma-butyrobetainyl-CoA + NAD+ ⇌ crotonobetainyl-CoA + H+ + NADH  (cytosol)

10. Acylcoa Hydrolase, Cis, Cis-11, 14-Eicosadienoyl Coenzyme A (CE4843HYDc)
   cis,cis-11,14-eicosadienoyl-CoA + H2O → CoA + Cis,Cis-11,14-Eicosadienoic Acid + H+  (cytosol)
   Genes: HMPREF9535_RS07525 or HMPREF9535_RS00130

11. (13Z,16Z)-Docosadi-13,16-enoyl-CoA hydrolase (DCOAH)
   (13Z,16Z)-Docosadi-13,16-enoyl-CoA + H2O ⇌ CoA + 13,16-Docosadienoic acid + 2 H+  (cytosol)
   Genes: HMPREF9535_RS07525 or HMPREF9535_RS00130

12. fatty-acyl-ACP hydrolase (FA80ACPHi), EC 3.1.2.21
   H2O + Octanoyl-ACP (n-C8:0ACP) → acyl carrier protein + H+ + octanoate (n-C8:0)  (cytosol)
   Genes: HMPREF9535_RS00130 or HMPREF9535_RS07525
   MetaNetX MNXR82687

13. Acetyl Coenzyme A Acp Transacylase (ACOATA), EC 2.3.1.38
   acyl carrier protein + Acetyl-CoA ⇌ Acetyl-ACP + CoA  (cytosol)
   Genes: HMPREF9535_RS07960 and HMPREF9535_RS07980
   MetaNetX MNXR35617

14. fatty-acyl-ACP hydrolase (FAACPH)
   Decanoyl-ACP (n-C10:0ACP) + H2O ⇌ acyl carrier protein + caprate + H+  (cytosol)
   Genes: HMPREF9535_RS00130 or HMPREF9535_RS07525

15. Malonyl Coenzyme A-Acp Transacylase (MCOATA), EC 2.3.1.85
   acyl carrier protein + Malonyl-CoA ⇌ CoA + Malonyl-[acyl-carrier protein]  (cytosol)
   Genes: HMPREF9535_RS07965
   MetaNetX MNXR35619

16. (3S)-3-Hydroxyacyl-CoA:NAD+ oxidoreductase (HACLCOAOR)
   (S)-3-Hydroxyacyl-CoA + NAD+ ⇌ 3-Oxoacyl-CoA + H+ + NADH  (cytosol)
   Genes: HMPREF9535_RS21230 or HMPREF9535_RS08520 or HMPREF9535_RS06645

17. (S)-3-Hydroxybutanoyl-CoA:NADP+ oxidoreductase (HBCOAOR)
   3-Hydroxybutanoyl-CoA + NADP+ ⇌ Acetoacetyl-CoA + 2 H+ + NADPH  (cytosol)
   Genes: HMPREF9535_RS21230 or WP_001192841.1

18. Palmitoyl Coenzyme A Hydrolase (HMR_0366), EC 3.1.2.2
   clupanodonyl CoA + H2O → clupanodonic acid + CoA + H+  (cytosol)
   Genes: HMPREF9535_RS07525 or HMPREF9535_RS00130

19. Palmitoyl Coenzyme A Hydrolase (HMR_0382), EC 3.1.2.2
   11Z,14Z,17Z-Eicosatrienoyl Coenzyme A + H2O → 11,14,17-Eicosatrienoic acid + CoA + H+  (cytosol)
   Genes: HMPREF9535_RS00130 or HMPREF9535_RS07525

20. Palmitoyl Coenzyme A Hydrolase (HMR_0414), EC 3.1.2.2
   adrenyl coenzyme A + H2O → adrenic acid + CoA + H+  (cytosol)
   Genes: HMPREF9535_RS00130 or HMPREF9535_RS07525

21. Palmitoyl-CoA:retinol O-acyltransferase (PCOAAT)
   O2 + Palmitoyl-CoA (n-C16:0CoA) + All-trans-Retinol → Retinyl Palmitate + CoA + H2O  (cytosol)
   Genes: HMPREF9535_RS06860 or WP_000582974.1 or WP_000086722.1

22. (5-Glutamyl)-Peptide:Amino-Acid 5-Glutamyltransferase Arachidonic Acid Metabolism (r0641), EC 3.4.19.14
   H2O + leukotriene C4(2-) ⇌ L-glutamate + Leukotriene D4  (cytosol)
   Genes: WP_000568437.1 or WP_000513775.1
   MetaNetX MNXR100134